One subsystem of CL_bin_8_pep (JianfengLiu1/Biohydrogen_GEMs_iMeta), a genome-scale metabolic model of an organism or community that the file does not name: 3 reactions and 5 genes.
The model file names no subsystems; reactions are grouped by the subsystem or pathway that their identifiers have in BiGG, VMH, KEGG or MetaCyc, so a group may be only a fragment of its pathway.

1. Phenylalanine transaminase, EC 2.6.1.1, 2.6.1.5, 2.6.1.57, 2.6.1.9
   2-Oxoglutarate + L-Phenylalanine <=> L-Glutamate + Phenylpyruvate  (cytosol)
   Genes: CL_bin_8_GM000052 or CL_bin_8_GM000252 or CL_bin_8_GM000394 or CL_bin_8_GM001242 or CL_bin_8_GM001606

2. Tyrosine transaminase, EC 2.6.1.1, 2.6.1.5, 2.6.1.57, 2.6.1.9
   2-Oxoglutarate + L-Tyrosine <=> 3-(4-Hydroxyphenyl)pyruvate + L-Glutamate  (cytosol)
   Genes: CL_bin_8_GM000052 or CL_bin_8_GM000252 or CL_bin_8_GM000394 or CL_bin_8_GM001242 or CL_bin_8_GM001606

3. Tyrosine transaminase  irreversible, EC 2.6.1.1, 2.6.1.5, 2.6.1.57, 2.6.1.9
   3-(4-Hydroxyphenyl)pyruvate + L-Glutamate => 2-Oxoglutarate + L-Tyrosine  (cytosol)
   Genes: CL_bin_8_GM000394

Genes: CL_bin_8_GM000052, CL_bin_8_GM000252, CL_bin_8_GM000394, CL_bin_8_GM001242, CL_bin_8_GM001606

Subsystem: Tyrosine, Tryptophan, and Phenylalanine Metabolism